Plant polysaccharide degradation in Bifidobacterium mongoliense DSM 21395
Subsystem of AGORA 1.03 Bifidobacterium mongoliense DSM 21395, a genome-scale metabolic model of Bifidobacterium mongoliense DSM 21395. It holds 7 reactions and 7 genes.

- Arabinotriose + 2 Water -> 3 L-arabinose in the extracellular space. arabinotriose arabinosidase, encoded by g.239961.CDS.1891.
- Water + mannotriose (beta-1,4) <-> D-Galactose + Melibiose in the cytosol. Alpha-galactosidase (EC 3.2.1.22), encoded by g.239961.CDS.899.
- Water + Stachyose <-> D-Galactose + Raffinose in the cytosol. a-galactosidase (stachyose), encoded by g.239961.CDS.899.
- Water + Raffinose -> D-Galactose + Sucrose in the cytosol. Raffinose galactohydrolase (EC 3.2.1, 3.2.1.22), encoded by g.239961.CDS.899.
- Water + Sucrose -> D-Fructose + D-glucose in the cytosol. sucrose hydrolyzing enzyme (EC 2.4.1.10, 2.4.1.4, 2.4.1.9), encoded by g.239961.CDS.605 or g.239961.CDS.435 or g.239961.CDS.226.
- Water + Raffinose -> D-Fructose + Melibiose in the cytosol. raffinose hydrolyzing enzyme (EC 3.2.1.26), encoded by g.239961.CDS.1456 or g.239961.CDS.1139.
- Water + Melibiose -> D-Galactose + D-glucose in the cytosol. a-galactosidase (melibiose) (EC 3.2.1.22), encoded by g.239961.CDS.899.